One subsystem of Lactobacillus hominis DSM 23910 = CRBIP 24.179 (Tjmoutinho/Lactobacillus), a genome-scale metabolic model of Lactobacillus hominis DSM 23910 = CRBIP 24.179: 6 reactions and 4 genes.
The model file names no subsystems; reactions are grouped by the subsystem or pathway that their identifiers have in BiGG, VMH, KEGG or MetaCyc, so a group may be only a fragment of its pathway.

1. chenodeoxycholoyltaurine amidohydrolase, EC 3.5.1.24, 3.5.1.74
   H2O + Taurochenodeoxycholate <-> Taurine + Chenodiol  (cytosol)
   Genes: 1423758_._3_._peg_._1501 or 1423758_._3_._peg_._1692 or 1423758_._3_._peg_._1895

2. Taurocholate amidohydrolase, EC 3.5.1.24
   H2O + Taurocholate <-> Taurine + Cholate  (cytosol)
   Genes: 1423758_._3_._peg_._1501 or 1423758_._3_._peg_._1692 or 1423758_._3_._peg_._1895

3. Glycocholate amidohydrolase, EC 3.5.1.24
   H2O + Glycocholate <-> Glycine + Cholate  (cytosol)
   Genes: 1423758_._3_._peg_._1501 or 1423758_._3_._peg_._1692 or 1423758_._3_._peg_._1895

4. Glycochenodeoxycholate amidohydrolase, EC 3.5.1.24
   H2O + Glycochenodeoxycholate <-> Glycine + Chenodiol  (cytosol)
   Genes: 1423758_._3_._peg_._1501 or 1423758_._3_._peg_._1692 or 1423758_._3_._peg_._1895

5. 3alpha,7alpha,12alpha-trihydroxy-5beta-cholanoyl-CoA:propanoyl-CoA C-acyltransferase, EC 2.3.1.176
   Propionyl-CoA + Choloyl-CoA <-> CoA + 3alpha,7alpha,12alpha-Trihydroxy-5beta-24-oxocholestanoyl-CoA  (cytosol)
   Genes: 1423758_._3_._peg_._971

6. Propanoyl-CoA:acetyl-CoA C-acyltransferase, EC 2.3.1.176
   Propionyl-CoA + Chenodeoxycholoyl-CoA <-> CoA + 3alpha,7alpha-Dihydroxy-5beta-24-oxocholestanoyl-CoA  (cytosol)
   Genes: 1423758_._3_._peg_._971

Genes: 1423758_._3_._peg_._1501, 1423758_._3_._peg_._1692, 1423758_._3_._peg_._1895, 1423758_._3_._peg_._971

Subsystem: Primary bile acid biosynthesis